Glycolysis/gluconeogenesis in Tyzzerella nov ERR171258
Subsystem of AGORA2 Tyzzerella nov ERR171258, a genome-scale metabolic model of Tyzzerella nov ERR171258, version 2.01. It holds 28 reactions and 25 genes.

- H2O + Salicin 6-phosphate → 2-(Hydroxymethyl)phenol + D-Glucose 6-phosphate in the cytosol. 6-phospho-beta-glucosidase (EC 3.2.1.86), encoded by ERR171258.contigs.RAST.CDS.89 or ERR171258.contigs.RAST.CDS.2692 or ERR171258.contigs.RAST.CDS.489.
- D-Glucose 6-phosphate ⇌ beta-D-glucose 6-phosphate in the cytosol. alpha-D-Glucose 6-phosphate ketol-isomerase (EC 5.3.1.9), encoded by ERR171258.contigs.RAST.CDS.2096.
- beta-D-glucose 6-phosphate ⇌ D-Fructose 6-phosphate in the cytosol. beta-D-Glucose 6-phosphate ketol-isomerase (EC 5.3.1.9), encoded by ERR171258.contigs.RAST.CDS.2096.
- ATP + D-Fructose 6-phosphate → ADP + D-Fructose 1,6-bisphosphate + H+ in the cytosol. Phosphofructokinase (EC 2.7.1.11), encoded by ERR171258.contigs.RAST.CDS.369 or ERR171258.contigs.RAST.CDS.432 or ERR171258.contigs.RAST.CDS.708 or ERR171258.contigs.RAST.CDS.711.
- D-Fructose 1,6-bisphosphate ⇌ Dihydroxyacetone phosphate + Glyceraldehyde 3-phosphate in the cytosol. Fructose-Bisphosphate Aldolase (EC 4.1.2.13), encoded by ERR171258.contigs.RAST.CDS.1096.
- Dihydroxyacetone phosphate ⇌ Glyceraldehyde 3-phosphate in the cytosol. Triose-Phosphate Isomerase (EC 5.3.1.1), encoded by ERR171258.contigs.RAST.CDS.1300.
- Glyceraldehyde 3-phosphate + H2O + NADP+ → 3-Phospho-D-glycerate + 2 H+ + NADPH in the cytosol. glyceraldehyde-3-phosphate dehydrogenase (NADP+) irreversible, encoded by ERR171258.contigs.RAST.CDS.2379.
- 3-Phospho-D-glycerate + ATP ⇌ 3-Phospho-D-glyceroyl phosphate + ADP in the cytosol. Phosphoglycerate Kinase (EC 2.7.2.3), encoded by ERR171258.contigs.RAST.CDS.1301.
- Glyceraldehyde 3-phosphate + NAD+ + phosphate ⇌ 3-Phospho-D-glyceroyl phosphate + H+ + NADH in the cytosol. Glyceraldehyde-3-Phosphate Dehydrogenase (EC 1.2.1.12, 1.2.1.59), encoded by ERR171258.contigs.RAST.CDS.1302.
- D-Glycerate 2-phosphate ⇌ 3-Phospho-D-glycerate in the cytosol. Phosphoglycerate Mutase (EC 5.4.2.1, 5.4.2.11, 5.4.2.12), encoded by ERR171258.contigs.RAST.CDS.1298.
- D-Glucose 6-phosphate ⇌ D-Fructose 6-phosphate in the cytosol. Glucose-6-Phosphate Isomerase (EC 5.3.1.9), encoded by ERR171258.contigs.RAST.CDS.2096.
- H2O + Salicin 6-phosphate → 2-(Hydroxymethyl)phenol + beta-D-glucose 6-phosphate in the cytosol. Salicin 6 phosphate glucohydrolase (EC 3.2.1.86), encoded by ERR171258.contigs.RAST.CDS.489 or ERR171258.contigs.RAST.CDS.2692 or ERR171258.contigs.RAST.CDS.89.
- Arbutin 6-phosphate + H2O → D-Glucose 6-phosphate + Hydroquinone in the cytosol. Arbutin 6-phosphate glucohydrolase (EC 3.2.1.86), encoded by ERR171258.contigs.RAST.CDS.489 or ERR171258.contigs.RAST.CDS.2692 or ERR171258.contigs.RAST.CDS.89.
- Arbutin 6-phosphate + H2O → beta-D-glucose 6-phosphate + Hydroquinone in the cytosol. Arbutin 6-phosphate glucohydrolase (EC 3.2.1.86), encoded by ERR171258.contigs.RAST.CDS.489 or ERR171258.contigs.RAST.CDS.2692 or ERR171258.contigs.RAST.CDS.89.
- Ethanol + NAD+ ⇌ Acetaldehyde + H+ + NADH in the cytosol. alcohol dehydrogenase (ethanol) (EC 1.1.1.1, 1.1.1.71), encoded by ERR171258.contigs.RAST.CDS.1890.
- Acetaldehyde + H2O + NAD+ → Acetate + 2 H+ + NADH in the cytosol. Aldehyde Dehydrogenase (Acetaldehyde, NAD) (EC 1.2.1.3, 1.2.1.5), encoded by ERR171258.contigs.RAST.CDS.304.
- 6-Phospho-beta-D-glucosyl-(1,4)-D-glucose + H2O → D-Glucose 6-phosphate + D-glucose in the cytosol. 6-phospho-beta-glucosidase (EC 3.2.1.86), encoded by ERR171258.contigs.RAST.CDS.2692 or ERR171258.contigs.RAST.CDS.489 or ERR171258.contigs.RAST.CDS.89.
- beta D-glucose ⇌ D-glucose in the cytosol. aldose 1-epimerase (glucose), reversible (EC 5.1.3.3), encoded by ERR171258.contigs.RAST.CDS.1908.
- ATP + D-glucose → ADP + D-Glucose 6-phosphate + H+ in the cytosol. Hexokinase (D-Glucose:ATP) (EC 2.7.1.1, 2.7.1.2), encoded by ERR171258.contigs.RAST.CDS.330.
- D-Glycerate 2-phosphate ⇌ H2O + Phosphoenolpyruvate in the cytosol. Enolase (EC 4.2.1.11), encoded by ERR171258.contigs.RAST.CDS.1866.
- ADP + H+ + Phosphoenolpyruvate → ATP + Pyruvate in the cytosol. Pyruvate Kinase (EC 2.7.1.40), encoded by ERR171258.contigs.RAST.CDS.1295.
- L-lactate + NAD+ ⇌ H+ + NADH + Pyruvate in the cytosol. L-Lactate Dehydrogenase (EC 1.1.1.27), encoded by ERR171258.contigs.RAST.CDS.2523.
- ATP + phosphate + Pyruvate → AMP + H+ + Phosphoenolpyruvate + Diphosphate in the cytosol. Pyruvate,phosphate dikinase. (EC 2.7.9.1), encoded by ERR171258.contigs.RAST.CDS.2598.
- ATP + D-Fructose 1-phosphate → ADP + D-Fructose 1,6-bisphosphate + H+ in the cytosol. fructose-1-phosphate kinase (EC 2.7.1.56), encoded by ERR171258.contigs.RAST.CDS.407 and unknown gene.
- ATP + D-Glucose 1-phosphate + H+ → ADP alpha-D-glucoside(2-) + Diphosphate in the cytosol. glucose-1-phosphate adenylyltransferase (EC 2.7.7.27), encoded by (ERR171258.contigs.RAST.CDS.438 or ERR171258.contigs.RAST.CDS.437) and unknown gene.
- ATP + beta D-glucose → ADP + beta-D-glucose 6-phosphate + H+ in the cytosol. ATPD-glucose 6-phosphotransferase (EC 2.7.1.1), encoded by ERR171258.contigs.RAST.CDS.330.
- ATP + D-Tagatose 6-phosphate → ADP + H+ + D-Tagatose 1,6-biphosphate in the cytosol. Phosphofructokinase (EC 2.7.1.11), encoded by (ERR171258.contigs.RAST.CDS.407 and unknown gene) or (ERR171258.contigs.RAST.CDS.369 or ERR171258.contigs.RAST.CDS.711 or ERR171258.contigs.RAST.CDS.708 or ERR171258.contigs.RAST.CDS.432).
- D-Glyceraldehyde + H2O + NAD+ ⇌ D-glycerate + 2 H+ + NADH in the cytosol. D-Glyceraldehyde:NAD+ Oxidoreductase Ec:1.2.1.3, encoded by ERR171258.contigs.RAST.CDS.304.